Organism: Homo sapiens
Category: Metabolic

Summary:
A triglyceride (TG, triacylglycerol, TAG, or triacylglyceride) is an ester derived from glycerol and three fatty acids. Triglycerides are the main constituents of body fat in humans and other animals, as well as vegetable fat. They are also present in the blood to enable the bidirectional transference of adipose fat and blood glucose from the liver, and are a major component of human skin oils. (Wikipedia) De novo biosynthesis of triglycerides is also known as the phosphatidic acid pathway, and it is mainly associated with the liver and adipose tissue. All membrane-localized enzymes are coloured dark green in the image. First, dihydroxyacetone phosphate (or glycerone phosphate) from glycolysis is used by the cytosolic enzyme glycerol-3-phosphate dehydrogenase [NAD(+)] to synthesize sn-glycerol 3-phosphate. Second, the mitochondrial outer membrane enzyme glycerol-3-phosphate acyltransferase esterifies an acyl-group to the sn-1 position of sn-glycerol 3-phosphate to form 1-acyl-sn-glycerol 3-phosphate (lysophosphatidic acid or LPA). The next three steps are localized to the endoplasmic reticulum membrane. The enzyme 1-acyl-sn-glycerol-3-phosphate acyltransferase converts LPA into phosphatidic acid (1,2-diacyl-sn-glycerol 3-phosphate) by esterifying an acyl-group to the sn-2 position of the glycerol backbone. Next, magnesium-dependent phosphatidate phosphatase catalyzes the conversion of phosphatidic acid into diacylglycerol. Last, the enzyme diacylglycerol O-acyltransferase synthesizes triacylglycerol from diacylglycerol and a fatty acyl-CoA.

Reactions:
1. NADH + Dihydroxyacetone phosphate + Hydrogen Ion => NAD + Glycerol 3-phosphate; catalysed by Glycerol-3-phosphate dehydrogenase [NAD(+)], cytoplasmic (GPD1)
2. Palmitoleyl-CoA + Glycerol 3-phosphate => Coenzyme A + LPA(16:1(9Z)/0:0); catalysed by Glycerol-3-phosphate acyltransferase 1, mitochondrial (GPAM)
3. Stearoyl-CoA + LPA(16:1(9Z)/0:0) => Coenzyme A + PA(16:1(9Z)/18:0); catalysed by 1-acyl-sn-glycerol-3-phosphate acyltransferase alpha (AGPAT1)
4. PA(16:1(9Z)/18:0) + Water => Phosphate + DG(16:1(9Z)/18:0/0:0); catalysed by Phosphatidate phosphatase LPIN1 (LPIN1)
5. DG(16:1(9Z)/18:0/0:0) + Erucoyl-CoA => Coenzyme A + TG(16:1(9Z)/18:0/22:1(13Z)); catalysed by Diacylglycerol O-acyltransferase 1 (DGAT1)

Linked pathways:
Glycolysis via Dihydroxyacetone phosphate

Proteins:
Glycerol-3-phosphate acyltransferase 1, mitochondrial (GPAM, Q9HCL2); Glycerol-3-phosphate dehydrogenase [NAD(+)], cytoplasmic (GPD1, P21695); 1-acyl-sn-glycerol-3-phosphate acyltransferase alpha (AGPAT1, Q99943); Diacylglycerol O-acyltransferase 1 (DGAT1, O75907); Phosphatidate phosphatase LPIN1 (LPIN1, Q14693)

Metabolites:
Coenzyme A; DG(16:1(9Z)/18:0/0:0); Dihydroxyacetone phosphate; Erucoyl-CoA; Glycerol 3-phosphate; Hydrogen Ion; LPA(16:1(9Z)/0:0); NAD; NADH; PA(16:1(9Z)/18:0); Palmitoleyl-CoA; Phosphate; Stearoyl-CoA; TG(16:1(9Z)/18:0/22:1(13Z)); Water

References:
PMID 18238778, PMID 21873652, PMID 16214399, PMID 8944226, PMID 24549054, PMID 7772607, PMID 14702039, PMID 17974005

Pathway: De Novo Triacylglycerol Biosynthesis TG(16:1(9Z)/18:0/22:1(13Z)) (SMP0021233, PW022108)